Andres (Talon-Jost/SynCom), a genome-scale metabolic model of an organism or community that the file does not name: subsystems with one or two reactions (part 3 of 7)

sesamin biosynthesis
- H2O2 + Methanol -> 2 H2O + Formaldehyde in the cytosol. methanol:hydrogen-peroxide oxidoreductase (EC 1.11.1.6, 1.11.1.21), encoded by gnl_DSMZ_unitig_0_quiver_consensus_4292582_4291680 or gnl_DSMZ_unitig_0_quiver_consensus_6124281_6122779 or gnl_DSMZ_unitig_0_quiver_consensus_6314165_6312720 or gnl_DSMZ_unitig_0_quiver_consensus_89225_91276.
- O2 + L-Phenylalanine -> H2O + CO2 + 2-Phenylacetamide in the cytosol. L-phenylalanine:oxygen oxidoreductase (decarboxylating) (EC 1.11.1.7), encoded by gnl_DSMZ_unitig_0_quiver_consensus_4292582_4291680.

justicidin B biosynthesis
- H2O2 + Methanol -> 2 H2O + Formaldehyde in the cytosol. methanol:hydrogen-peroxide oxidoreductase (EC 1.11.1.6, 1.11.1.21), encoded by gnl_DSMZ_unitig_0_quiver_consensus_4292582_4291680 or gnl_DSMZ_unitig_0_quiver_consensus_6124281_6122779 or gnl_DSMZ_unitig_0_quiver_consensus_6314165_6312720 or gnl_DSMZ_unitig_0_quiver_consensus_89225_91276.
- O2 + L-Phenylalanine -> H2O + CO2 + 2-Phenylacetamide in the cytosol. L-phenylalanine:oxygen oxidoreductase (decarboxylating) (EC 1.11.1.7), encoded by gnl_DSMZ_unitig_0_quiver_consensus_4292582_4291680.

baicalein degradation (hydrogen peroxide detoxification)
- H2O2 + Methanol -> 2 H2O + Formaldehyde in the cytosol. methanol:hydrogen-peroxide oxidoreductase (EC 1.11.1.6, 1.11.1.21), encoded by gnl_DSMZ_unitig_0_quiver_consensus_4292582_4291680 or gnl_DSMZ_unitig_0_quiver_consensus_6124281_6122779 or gnl_DSMZ_unitig_0_quiver_consensus_6314165_6312720 or gnl_DSMZ_unitig_0_quiver_consensus_89225_91276.
- O2 + L-Phenylalanine -> H2O + CO2 + 2-Phenylacetamide in the cytosol. L-phenylalanine:oxygen oxidoreductase (decarboxylating) (EC 1.11.1.7), encoded by gnl_DSMZ_unitig_0_quiver_consensus_4292582_4291680.

luteolin triglucuronide degradation
- H2O2 + Methanol -> 2 H2O + Formaldehyde in the cytosol. methanol:hydrogen-peroxide oxidoreductase (EC 1.11.1.6, 1.11.1.21), encoded by gnl_DSMZ_unitig_0_quiver_consensus_4292582_4291680 or gnl_DSMZ_unitig_0_quiver_consensus_6124281_6122779 or gnl_DSMZ_unitig_0_quiver_consensus_6314165_6312720 or gnl_DSMZ_unitig_0_quiver_consensus_89225_91276.
- O2 + L-Phenylalanine -> H2O + CO2 + 2-Phenylacetamide in the cytosol. L-phenylalanine:oxygen oxidoreductase (decarboxylating) (EC 1.11.1.7), encoded by gnl_DSMZ_unitig_0_quiver_consensus_4292582_4291680.

xanthommatin biosynthesis
- H2O2 + Methanol -> 2 H2O + Formaldehyde in the cytosol. methanol:hydrogen-peroxide oxidoreductase (EC 1.11.1.6, 1.11.1.21), encoded by gnl_DSMZ_unitig_0_quiver_consensus_4292582_4291680 or gnl_DSMZ_unitig_0_quiver_consensus_6124281_6122779 or gnl_DSMZ_unitig_0_quiver_consensus_6314165_6312720 or gnl_DSMZ_unitig_0_quiver_consensus_89225_91276.
- O2 + L-Phenylalanine -> H2O + CO2 + 2-Phenylacetamide in the cytosol. L-phenylalanine:oxygen oxidoreductase (decarboxylating) (EC 1.11.1.7), encoded by gnl_DSMZ_unitig_0_quiver_consensus_4292582_4291680.

formaldehyde oxidation IV (thiol-independent)
- H2O + NAD + Formaldehyde -> 2 H+ + NADH + Formate in the cytosol. Formaldehyde:NAD+ oxidoreductase (EC 1.2.1.46), encoded by gnl_DSMZ_unitig_0_quiver_consensus_6478893_6477697.

thiamine salvage I
- H+ + ATP + Thiamine phosphate -> TPP + ADP in the cytosol. ATP:thiamin-phosphate phosphotransferase (EC 2.7.4.16), encoded by gnl_DSMZ_unitig_0_quiver_consensus_6267332_6266379.

L-ascorbate biosynthesis VII (plants, D-galacturonate pathway)
- 2 Cytochrome c3+ + L-Galactono-1,4-lactone -> 3 H+ + 2 Cytochrome c2+ + L-Ascorbate in the cytosol. L-Galactono-1,4-lactone:ferricytochrome-c oxidoreductase (EC 1.3.2.3), encoded by gnl_DSMZ_unitig_0_quiver_consensus_4274304_4273039.
- 2 Cytochrome c3+ + L-Ascorbate -> 2 H+ + 2 Cytochrome c2+ + Dehydroascorbate in the cytosol. rxn07494 (EC 1.3.2.3), encoded by gnl_DSMZ_unitig_0_quiver_consensus_4274304_4273039.

L-ascorbate degradation III
- 2 H+ + 2 Ascorbate radical -> L-Ascorbate + Dehydroascorbate in the cytosol. rxn02280 (EC 1.11.1.11), no gene assigned.
- H2O2 + L-Ascorbate -> 2 H2O + Dehydroascorbate in the cytosol. L-Ascorbate:hydrogen-peroxide oxidoreductase (EC 1.11.1.11), no gene assigned.

L-ascorbate degradation II (bacterial, aerobic)
- 2 H+ + 2 Ascorbate radical -> L-Ascorbate + Dehydroascorbate in the cytosol. rxn02280 (EC 1.11.1.11), no gene assigned.
- H2O2 + L-Ascorbate -> 2 H2O + Dehydroascorbate in the cytosol. L-Ascorbate:hydrogen-peroxide oxidoreductase (EC 1.11.1.11), no gene assigned.

staphyloferrin A biosynthesis
- Ornithine <-> D-Ornithine in the cytosol. ornithine racemase (EC 5.1.1.10, 5.1.1.12), encoded by gnl_DSMZ_unitig_0_quiver_consensus_3787173_3787856.

(S)-reticuline biosynthesis I
- 2-Oxoglutarate + L-Tryptophan <-> L-Glutamate + Indolepyruvate in the cytosol. L-Tryptophan:2-oxoglutarate aminotransferase (EC 2.6.1.1, 2.6.1.57, 2.6.1.27), encoded by gnl_DSMZ_unitig_0_quiver_consensus_1770582_1769404 or gnl_DSMZ_unitig_0_quiver_consensus_2192522_2191335 or gnl_DSMZ_unitig_0_quiver_consensus_2870166_2871335 or gnl_DSMZ_unitig_0_quiver_consensus_5785634_5786785.
- 2-Oxoglutarate + 5-Hydroxy-L-tryptophan <-> L-Glutamate + 5-Hydroxyindolepyruvate in the cytosol. 5-Hydroxy-L-tryptophan:2-oxoglutarate aminotransferase (EC 2.6.1.1, 2.6.1.57, 2.6.1.27), encoded by gnl_DSMZ_unitig_0_quiver_consensus_1770582_1769404 or gnl_DSMZ_unitig_0_quiver_consensus_2192522_2191335 or gnl_DSMZ_unitig_0_quiver_consensus_2870166_2871335 or gnl_DSMZ_unitig_0_quiver_consensus_5785634_5786785.

L-tyrosine degradation II
- 2-Oxoglutarate + L-Tryptophan <-> L-Glutamate + Indolepyruvate in the cytosol. L-Tryptophan:2-oxoglutarate aminotransferase (EC 2.6.1.1, 2.6.1.57, 2.6.1.27), encoded by gnl_DSMZ_unitig_0_quiver_consensus_1770582_1769404 or gnl_DSMZ_unitig_0_quiver_consensus_2192522_2191335 or gnl_DSMZ_unitig_0_quiver_consensus_2870166_2871335 or gnl_DSMZ_unitig_0_quiver_consensus_5785634_5786785.
- 2-Oxoglutarate + 5-Hydroxy-L-tryptophan <-> L-Glutamate + 5-Hydroxyindolepyruvate in the cytosol. 5-Hydroxy-L-tryptophan:2-oxoglutarate aminotransferase (EC 2.6.1.1, 2.6.1.57, 2.6.1.27), encoded by gnl_DSMZ_unitig_0_quiver_consensus_1770582_1769404 or gnl_DSMZ_unitig_0_quiver_consensus_2192522_2191335 or gnl_DSMZ_unitig_0_quiver_consensus_2870166_2871335 or gnl_DSMZ_unitig_0_quiver_consensus_5785634_5786785.

4-hydroxyphenylpyruvate biosynthesis
- 2-Oxoglutarate + L-Tryptophan <-> L-Glutamate + Indolepyruvate in the cytosol. L-Tryptophan:2-oxoglutarate aminotransferase (EC 2.6.1.1, 2.6.1.57, 2.6.1.27), encoded by gnl_DSMZ_unitig_0_quiver_consensus_1770582_1769404 or gnl_DSMZ_unitig_0_quiver_consensus_2192522_2191335 or gnl_DSMZ_unitig_0_quiver_consensus_2870166_2871335 or gnl_DSMZ_unitig_0_quiver_consensus_5785634_5786785.
- 2-Oxoglutarate + 5-Hydroxy-L-tryptophan <-> L-Glutamate + 5-Hydroxyindolepyruvate in the cytosol. 5-Hydroxy-L-tryptophan:2-oxoglutarate aminotransferase (EC 2.6.1.1, 2.6.1.57, 2.6.1.27), encoded by gnl_DSMZ_unitig_0_quiver_consensus_1770582_1769404 or gnl_DSMZ_unitig_0_quiver_consensus_2192522_2191335 or gnl_DSMZ_unitig_0_quiver_consensus_2870166_2871335 or gnl_DSMZ_unitig_0_quiver_consensus_5785634_5786785.

L-tyrosine degradation IV (to 4-methylphenol)
- 2-Oxoglutarate + L-Tryptophan <-> L-Glutamate + Indolepyruvate in the cytosol. L-Tryptophan:2-oxoglutarate aminotransferase (EC 2.6.1.1, 2.6.1.57, 2.6.1.27), encoded by gnl_DSMZ_unitig_0_quiver_consensus_1770582_1769404 or gnl_DSMZ_unitig_0_quiver_consensus_2192522_2191335 or gnl_DSMZ_unitig_0_quiver_consensus_2870166_2871335 or gnl_DSMZ_unitig_0_quiver_consensus_5785634_5786785.
- 2-Oxoglutarate + 5-Hydroxy-L-tryptophan <-> L-Glutamate + 5-Hydroxyindolepyruvate in the cytosol. 5-Hydroxy-L-tryptophan:2-oxoglutarate aminotransferase (EC 2.6.1.1, 2.6.1.57, 2.6.1.27), encoded by gnl_DSMZ_unitig_0_quiver_consensus_1770582_1769404 or gnl_DSMZ_unitig_0_quiver_consensus_2192522_2191335 or gnl_DSMZ_unitig_0_quiver_consensus_2870166_2871335 or gnl_DSMZ_unitig_0_quiver_consensus_5785634_5786785.

atromentin biosynthesis
- 2-Oxoglutarate + L-Tryptophan <-> L-Glutamate + Indolepyruvate in the cytosol. L-Tryptophan:2-oxoglutarate aminotransferase (EC 2.6.1.1, 2.6.1.57, 2.6.1.27), encoded by gnl_DSMZ_unitig_0_quiver_consensus_1770582_1769404 or gnl_DSMZ_unitig_0_quiver_consensus_2192522_2191335 or gnl_DSMZ_unitig_0_quiver_consensus_2870166_2871335 or gnl_DSMZ_unitig_0_quiver_consensus_5785634_5786785.
- 2-Oxoglutarate + 5-Hydroxy-L-tryptophan <-> L-Glutamate + 5-Hydroxyindolepyruvate in the cytosol. 5-Hydroxy-L-tryptophan:2-oxoglutarate aminotransferase (EC 2.6.1.1, 2.6.1.57, 2.6.1.27), encoded by gnl_DSMZ_unitig_0_quiver_consensus_1770582_1769404 or gnl_DSMZ_unitig_0_quiver_consensus_2192522_2191335 or gnl_DSMZ_unitig_0_quiver_consensus_2870166_2871335 or gnl_DSMZ_unitig_0_quiver_consensus_5785634_5786785.

phenylpropanoid biosynthesis, initial reactions
- L-Phenylalanine -> NH3 + (E)-Cinnamate in the cytosol. L-phenylalanine ammonia-lyase (trans-cinnamate-forming) (EC 4.3.1.23, 4.3.1.25), encoded by gnl_DSMZ_unitig_0_quiver_consensus_2948280_2949755 or gnl_DSMZ_unitig_0_quiver_consensus_482733_484262 or gnl_DSMZ_unitig_0_quiver_consensus_556848_555454.

ephedrine biosynthesis
- L-Phenylalanine -> NH3 + (E)-Cinnamate in the cytosol. L-phenylalanine ammonia-lyase (trans-cinnamate-forming) (EC 4.3.1.23, 4.3.1.25), encoded by gnl_DSMZ_unitig_0_quiver_consensus_2948280_2949755 or gnl_DSMZ_unitig_0_quiver_consensus_482733_484262 or gnl_DSMZ_unitig_0_quiver_consensus_556848_555454.

trans-cinnamoyl-CoA biosynthesis
- L-Phenylalanine -> NH3 + (E)-Cinnamate in the cytosol. L-phenylalanine ammonia-lyase (trans-cinnamate-forming) (EC 4.3.1.23, 4.3.1.25), encoded by gnl_DSMZ_unitig_0_quiver_consensus_2948280_2949755 or gnl_DSMZ_unitig_0_quiver_consensus_482733_484262 or gnl_DSMZ_unitig_0_quiver_consensus_556848_555454.

pyruvate fermentation to lactate
- NAD + L-Lactate <-> H+ + Pyruvate + NADH in the cytosol. (S)-Lactate:NAD+ oxidoreductase (EC 1.1.1.27), encoded by gnl_DSMZ_unitig_0_quiver_consensus_913052_911697.
- NAD + 3-Mercaptolactate <-> H+ + NADH + Mercaptopyruvate in the cytosol. 3-Mercaptolactate:NAD+ oxidoreductase (EC 1.1.1.27), encoded by gnl_DSMZ_unitig_0_quiver_consensus_913052_911697.

vancomycin resistance I
- NAD + D-Lactate <-> H+ + Pyruvate + NADH in the cytosol. (R)-Lactate:NAD+ oxidoreductase (EC 1.1.1.28), encoded by gnl_DSMZ_unitig_0_quiver_consensus_5118155_5119120.
- H2O + Ala-Ala -> 2 D-Alanine in the cytosol. D-Ala-D-Ala dipeptidase (EC 3.4.13.22), no gene assigned.

PWY-8274
- NAD + D-Lactate <-> H+ + Pyruvate + NADH in the cytosol. (R)-Lactate:NAD+ oxidoreductase (EC 1.1.1.28), encoded by gnl_DSMZ_unitig_0_quiver_consensus_5118155_5119120.

1,2-dichloroethane degradation
- H2O + NADP + Acetaldehyde -> 2 H+ + NADPH + Acetate in the cytosol. Acetaldehyde:NADP+ oxidoreductase (EC 1.2.1.5), encoded by gnl_DSMZ_unitig_0_quiver_consensus_1266793_1265372 or gnl_DSMZ_unitig_0_quiver_consensus_1271596_1270181 or gnl_DSMZ_unitig_0_quiver_consensus_2336076_2337554 or gnl_DSMZ_unitig_0_quiver_consensus_240754_242169 or gnl_DSMZ_unitig_0_quiver_consensus_2675802_2677316 or gnl_DSMZ_unitig_0_quiver_consensus_3129301_3130752 or gnl_DSMZ_unitig_0_quiver_consensus_3474489_3475952 or gnl_DSMZ_unitig_0_quiver_consensus_3808007_3809530 or gnl_DSMZ_unitig_0_quiver_consensus_3929091_3930542 or gnl_DSMZ_unitig_0_quiver_consensus_398703_397282 or gnl_DSMZ_unitig_0_quiver_consensus_4062040_4060589 or gnl_DSMZ_unitig_0_quiver_consensus_4098407_4096932 or gnl_DSMZ_unitig_0_quiver_consensus_4192410_4190968 or gnl_DSMZ_unitig_0_quiver_consensus_4339104_4340543 or gnl_DSMZ_unitig_0_quiver_consensus_5575875_5574460 or gnl_DSMZ_unitig_0_quiver_consensus_5932850_5931411 or gnl_DSMZ_unitig_0_quiver_consensus_6231957_6233459 or gnl_DSMZ_unitig_0_quiver_consensus_6529508_6530965 or gnl_DSMZ_unitig_0_quiver_consensus_6859512_6858040.
- H2O + NADP + 6-Oxohexanoate <-> 2 H+ + NADPH + Adipate in the cytosol. 6-Oxohexanoate:NADP oxidoreductase (EC 1.2.1.4), encoded by gnl_DSMZ_unitig_0_quiver_consensus_1266793_1265372 or gnl_DSMZ_unitig_0_quiver_consensus_1271596_1270181 or gnl_DSMZ_unitig_0_quiver_consensus_2336076_2337554 or gnl_DSMZ_unitig_0_quiver_consensus_240724_242163 or gnl_DSMZ_unitig_0_quiver_consensus_3129301_3130752 or gnl_DSMZ_unitig_0_quiver_consensus_3474543_3475964 or gnl_DSMZ_unitig_0_quiver_consensus_3808007_3809530 or gnl_DSMZ_unitig_0_quiver_consensus_3929091_3930542 or gnl_DSMZ_unitig_0_quiver_consensus_398718_397255 or gnl_DSMZ_unitig_0_quiver_consensus_4062052_4060640 or gnl_DSMZ_unitig_0_quiver_consensus_4098407_4096932 or gnl_DSMZ_unitig_0_quiver_consensus_4192410_4190968 or gnl_DSMZ_unitig_0_quiver_consensus_4339104_4340543 or gnl_DSMZ_unitig_0_quiver_consensus_4456473_4457885 or gnl_DSMZ_unitig_0_quiver_consensus_5575893_5574448 or gnl_DSMZ_unitig_0_quiver_consensus_5932829_5931387 or gnl_DSMZ_unitig_0_quiver_consensus_6529508_6530965 or gnl_DSMZ_unitig_0_quiver_consensus_6859512_6858040 or gnl_DSMZ_unitig_0_quiver_consensus_839521_840966.

4-aminobutanoate degradation IV
- H2O + NAD + 4-Oxobutanoate -> 2 H+ + NADH + Succinate in the cytosol. Succinate-semialdehyde:NAD+ oxidoreductase (EC 1.2.1.24), encoded by gnl_DSMZ_unitig_0_quiver_consensus_1266793_1265372 or gnl_DSMZ_unitig_0_quiver_consensus_1271623_1270190 or gnl_DSMZ_unitig_0_quiver_consensus_2336076_2337554 or gnl_DSMZ_unitig_0_quiver_consensus_240730_242166 or gnl_DSMZ_unitig_0_quiver_consensus_2675802_2677316 or gnl_DSMZ_unitig_0_quiver_consensus_3129301_3130752 or gnl_DSMZ_unitig_0_quiver_consensus_3474537_3475964 or gnl_DSMZ_unitig_0_quiver_consensus_3929091_3930542 or gnl_DSMZ_unitig_0_quiver_consensus_398703_397282 or gnl_DSMZ_unitig_0_quiver_consensus_4062040_4060589 or gnl_DSMZ_unitig_0_quiver_consensus_4098407_4096932 or gnl_DSMZ_unitig_0_quiver_consensus_4192410_4190968 or gnl_DSMZ_unitig_0_quiver_consensus_4339104_4340543 or gnl_DSMZ_unitig_0_quiver_consensus_4456530_4457885 or gnl_DSMZ_unitig_0_quiver_consensus_5575893_5574448 or gnl_DSMZ_unitig_0_quiver_consensus_5932829_5931387 or gnl_DSMZ_unitig_0_quiver_consensus_6231957_6233459 or gnl_DSMZ_unitig_0_quiver_consensus_6529508_6530965 or gnl_DSMZ_unitig_0_quiver_consensus_6859512_6858040 or gnl_DSMZ_unitig_0_quiver_consensus_819159_820610.

N-methylpyrrolidone degradation
- H2O + NAD + 4-Oxobutanoate -> 2 H+ + NADH + Succinate in the cytosol. Succinate-semialdehyde:NAD+ oxidoreductase (EC 1.2.1.24), encoded by gnl_DSMZ_unitig_0_quiver_consensus_1266793_1265372 or gnl_DSMZ_unitig_0_quiver_consensus_1271623_1270190 or gnl_DSMZ_unitig_0_quiver_consensus_2336076_2337554 or gnl_DSMZ_unitig_0_quiver_consensus_240730_242166 or gnl_DSMZ_unitig_0_quiver_consensus_2675802_2677316 or gnl_DSMZ_unitig_0_quiver_consensus_3129301_3130752 or gnl_DSMZ_unitig_0_quiver_consensus_3474537_3475964 or gnl_DSMZ_unitig_0_quiver_consensus_3929091_3930542 or gnl_DSMZ_unitig_0_quiver_consensus_398703_397282 or gnl_DSMZ_unitig_0_quiver_consensus_4062040_4060589 or gnl_DSMZ_unitig_0_quiver_consensus_4098407_4096932 or gnl_DSMZ_unitig_0_quiver_consensus_4192410_4190968 or gnl_DSMZ_unitig_0_quiver_consensus_4339104_4340543 or gnl_DSMZ_unitig_0_quiver_consensus_4456530_4457885 or gnl_DSMZ_unitig_0_quiver_consensus_5575893_5574448 or gnl_DSMZ_unitig_0_quiver_consensus_5932829_5931387 or gnl_DSMZ_unitig_0_quiver_consensus_6231957_6233459 or gnl_DSMZ_unitig_0_quiver_consensus_6529508_6530965 or gnl_DSMZ_unitig_0_quiver_consensus_6859512_6858040 or gnl_DSMZ_unitig_0_quiver_consensus_819159_820610.

nicotine degradation II (pyrrolidine pathway)
- H2O + NADP + 4-Oxobutanoate -> 2 H+ + NADPH + Succinate in the cytosol. Succinate-semialdehyde:NADP+ oxidoreductase (EC 1.2.1.79), encoded by gnl_DSMZ_unitig_0_quiver_consensus_1266850_1265372 or gnl_DSMZ_unitig_0_quiver_consensus_1271596_1270181 or gnl_DSMZ_unitig_0_quiver_consensus_2336076_2337554 or gnl_DSMZ_unitig_0_quiver_consensus_240730_242166 or gnl_DSMZ_unitig_0_quiver_consensus_2675802_2677316 or gnl_DSMZ_unitig_0_quiver_consensus_3129301_3130752 or gnl_DSMZ_unitig_0_quiver_consensus_3474543_3475964 or gnl_DSMZ_unitig_0_quiver_consensus_3929091_3930542 or gnl_DSMZ_unitig_0_quiver_consensus_398718_397255 or gnl_DSMZ_unitig_0_quiver_consensus_4062040_4060589 or gnl_DSMZ_unitig_0_quiver_consensus_4098407_4096932 or gnl_DSMZ_unitig_0_quiver_consensus_4192410_4190968 or gnl_DSMZ_unitig_0_quiver_consensus_4339104_4340543 or gnl_DSMZ_unitig_0_quiver_consensus_4456539_4457882 or gnl_DSMZ_unitig_0_quiver_consensus_5575875_5574460 or gnl_DSMZ_unitig_0_quiver_consensus_5932829_5931387 or gnl_DSMZ_unitig_0_quiver_consensus_6231957_6233459 or gnl_DSMZ_unitig_0_quiver_consensus_6529508_6530965 or gnl_DSMZ_unitig_0_quiver_consensus_6859512_6858040.

jadomycin biosynthesis
- ATP + H2CO3 + Acetyl-CoA -> Phosphate + H+ + ADP + Malonyl-CoA in the cytosol. Acetyl-CoA:carbon-dioxide ligase (ADP-forming) (EC 6.4.1.2), encoded by (gnl_DSMZ_unitig_0_quiver_consensus_1344600_1345541 or gnl_DSMZ_unitig_0_quiver_consensus_4566761_4568365 or gnl_DSMZ_unitig_0_quiver_consensus_4838562_4840055) and (gnl_DSMZ_unitig_0_quiver_consensus_2219596_2220456 or gnl_DSMZ_unitig_0_quiver_consensus_6584022_6583207) and gnl_DSMZ_unitig_0_quiver_consensus_6583192_6582392.

glycine biosynthesis IV
- L-Threonine -> Acetaldehyde + Glycine in the cytosol. L-threonine acetaldehyde-lyase (glycine-forming) (EC 4.1.2.48, 4.1.2.5), encoded by gnl_DSMZ_unitig_0_quiver_consensus_6488693_6489730.
- L-Allothreonine <-> Acetaldehyde + Glycine in the cytosol. L-Allothreonine acetaldehyde-lyase (EC 4.1.2.48, 4.1.2.5), encoded by gnl_DSMZ_unitig_0_quiver_consensus_6488693_6489730.

D-mannose degradation I
- D-mannose-6-phosphate <-> D-fructose-6-phosphate in the cytosol. D-mannose-6-phosphate aldose-ketose-isomerase (EC 5.3.1.8), encoded by gnl_DSMZ_unitig_0_quiver_consensus_1151562_1150114 or gnl_DSMZ_unitig_0_quiver_consensus_4852841_4854304.
- D-mannose-6-phosphate <-> 6-O-phosphonato-beta-D-fructofuranose in the cytosol. D-mannose-6-phosphate aldose-ketose-isomerase (EC 5.3.1.8), encoded by gnl_DSMZ_unitig_0_quiver_consensus_1151562_1150114 or gnl_DSMZ_unitig_0_quiver_consensus_4852841_4854304.

mannitol biosynthesis
- D-mannose-6-phosphate <-> D-fructose-6-phosphate in the cytosol. D-mannose-6-phosphate aldose-ketose-isomerase (EC 5.3.1.8), encoded by gnl_DSMZ_unitig_0_quiver_consensus_1151562_1150114 or gnl_DSMZ_unitig_0_quiver_consensus_4852841_4854304.
- D-mannose-6-phosphate <-> 6-O-phosphonato-beta-D-fructofuranose in the cytosol. D-mannose-6-phosphate aldose-ketose-isomerase (EC 5.3.1.8), encoded by gnl_DSMZ_unitig_0_quiver_consensus_1151562_1150114 or gnl_DSMZ_unitig_0_quiver_consensus_4852841_4854304.

PWY3O-1743
- D-mannose-6-phosphate <-> D-fructose-6-phosphate in the cytosol. D-mannose-6-phosphate aldose-ketose-isomerase (EC 5.3.1.8), encoded by gnl_DSMZ_unitig_0_quiver_consensus_1151562_1150114 or gnl_DSMZ_unitig_0_quiver_consensus_4852841_4854304.
- D-mannose-6-phosphate <-> 6-O-phosphonato-beta-D-fructofuranose in the cytosol. D-mannose-6-phosphate aldose-ketose-isomerase (EC 5.3.1.8), encoded by gnl_DSMZ_unitig_0_quiver_consensus_1151562_1150114 or gnl_DSMZ_unitig_0_quiver_consensus_4852841_4854304.

urea degradation I
- ATP + Urea + H2CO3 -> Phosphate + H+ + ADP + Allophanate in the cytosol. Urea:carbon-dioxide ligase (ADP-forming) (EC 6.3.4.6, 3.5.1.45), encoded by gnl_DSMZ_unitig_0_quiver_consensus_4569204_4571144 and gnl_DSMZ_unitig_0_quiver_consensus_5215700_5214744 and gnl_DSMZ_unitig_0_quiver_consensus_929088_932306.
- H2O + CO2 + ATP + Urea -> Phosphate + 2 H+ + ADP + Allophanate in the cytosol. Urea carboxylase (EC 6.3.4.6, 3.5.1.45), encoded by gnl_DSMZ_unitig_0_quiver_consensus_4569204_4571144 and gnl_DSMZ_unitig_0_quiver_consensus_5215700_5214744 and gnl_DSMZ_unitig_0_quiver_consensus_929088_932306.

L-cysteine degradation II
- H2O + L-Cysteine -> H+ + Pyruvate + NH3 + H2S in the cytosol. L-Cysteine hydrogen-sulfide-lyase (deaminating; pyruvate-forming) (EC 4.4.1.13, 4.4.1.6, 4.4.1.8), encoded by gnl_DSMZ_unitig_0_quiver_consensus_2224877_2225908 or gnl_DSMZ_unitig_0_quiver_consensus_4082513_4083709 or gnl_DSMZ_unitig_0_quiver_consensus_586561_585299.

nitrate reduction II (assimilatory)
- H+ + NADH + Nitrate -> H2O + Nitrite + NAD in the cytosol. nitrite:NAD+ oxidoreductase (EC 1.7.1.1, 1.6.6.1), encoded by gnl_DSMZ_unitig_0_quiver_consensus_408664_406538 and gnl_DSMZ_unitig_0_quiver_consensus_6003549_6002557.

2-nitrobenzoate degradation II
- 3 H+ + O2 + NADH + Anthranilate -> CO2 + NH3 + NAD + Catechol in the cytosol. Anthranilate,NADH:oxygen oxidoreductase (1,2-hydroxylating, deaminating, decarboxylating) (EC 1.14.12.1), encoded by gnl_DSMZ_unitig_0_quiver_consensus_4483258_4481894 or gnl_DSMZ_unitig_0_quiver_consensus_852816_851443.
- 3 H+ + O2 + NADPH + Anthranilate -> CO2 + NH3 + NADP + Catechol in the cytosol. Anthranilate,NADPH:oxygen oxidoreductase (1,2-hydroxylating, deaminating, decarboxylating) (EC 1.14.12.1), encoded by gnl_DSMZ_unitig_0_quiver_consensus_4483258_4481894 or gnl_DSMZ_unitig_0_quiver_consensus_852816_851443.

anthranilate degradation I (aerobic)
- 3 H+ + O2 + NADH + Anthranilate -> CO2 + NH3 + NAD + Catechol in the cytosol. Anthranilate,NADH:oxygen oxidoreductase (1,2-hydroxylating, deaminating, decarboxylating) (EC 1.14.12.1), encoded by gnl_DSMZ_unitig_0_quiver_consensus_4483258_4481894 or gnl_DSMZ_unitig_0_quiver_consensus_852816_851443.
- 3 H+ + O2 + NADPH + Anthranilate -> CO2 + NH3 + NADP + Catechol in the cytosol. Anthranilate,NADPH:oxygen oxidoreductase (1,2-hydroxylating, deaminating, decarboxylating) (EC 1.14.12.1), encoded by gnl_DSMZ_unitig_0_quiver_consensus_4483258_4481894 or gnl_DSMZ_unitig_0_quiver_consensus_852816_851443.

3-oxoadipate degradation
- CoA + 3-Oxoadipyl-CoA -> Acetyl-CoA + Succinyl-CoA in the cytosol. Succinyl-CoA:acetyl-CoA C-acyltransferase (EC 2.3.1.16), encoded by gnl_DSMZ_unitig_0_quiver_consensus_3199167_3200423.
- Succinyl-CoA + 3-Oxoadipate <-> Succinate + 3-Oxoadipyl-CoA in the cytosol. Succinyl-CoA:3-oxoadipate CoA-transferase (EC 2.8.3.6), encoded by gnl_DSMZ_unitig_0_quiver_consensus_1511890_1512726 and gnl_DSMZ_unitig_0_quiver_consensus_2323139_2321790.

alginate biosynthesis I (algal)
- H2O + 2 NAD + GDP-mannose <-> 3 H+ + 2 NADH + GDP-D-mannuronate in the cytosol. GDP-D-mannose:NAD+ 6-oxidoreductase (EC 1.1.1.132), encoded by gnl_DSMZ_unitig_0_quiver_consensus_1166627_1165314.

alginate biosynthesis II (bacterial)
- H2O + 2 NAD + GDP-mannose <-> 3 H+ + 2 NADH + GDP-D-mannuronate in the cytosol. GDP-D-mannose:NAD+ 6-oxidoreductase (EC 1.1.1.132), encoded by gnl_DSMZ_unitig_0_quiver_consensus_1166627_1165314.

L-ascorbate biosynthesis II (L-gulose pathway)
- GDP-mannose <-> GDP-L-galactose in the cytosol. GDPmannose 3,5-epimerase (EC 5.1.3.18), no gene assigned.
- GDP-mannose <-> GDP-L-gulose in the cytosol. rxn07487 (EC 5.1.3.18), no gene assigned.

GDP-L-galactose biosynthesis
- GDP-mannose <-> GDP-L-galactose in the cytosol. GDPmannose 3,5-epimerase (EC 5.1.3.18), no gene assigned.
- GDP-mannose <-> GDP-L-gulose in the cytosol. rxn07487 (EC 5.1.3.18), no gene assigned.

homoglutathione biosynthesis
- ATP + L-Glutamate + L-Cysteine -> Phosphate + H+ + ADP + gamma-Glutamylcysteine in the cytosol. L-Glutamate:L-cysteine gamma-ligase (ADP-forming) (EC 6.3.2.2), encoded by gnl_DSMZ_unitig_0_quiver_consensus_3275026_3276036 or gnl_DSMZ_unitig_0_quiver_consensus_341037_339553.

ergothioneine biosynthesis I (bacteria)
- ATP + L-Glutamate + L-Cysteine -> Phosphate + H+ + ADP + gamma-Glutamylcysteine in the cytosol. L-Glutamate:L-cysteine gamma-ligase (ADP-forming) (EC 6.3.2.2), encoded by gnl_DSMZ_unitig_0_quiver_consensus_3275026_3276036 or gnl_DSMZ_unitig_0_quiver_consensus_341037_339553.

L-cysteine biosynthesis VIII (Thermococcus kodakarensis)
- O-Acetyl-L-serine + H2S -> Acetate + L-Cysteine in the cytosol. O3-acetyl-L-serine:hydrogen-sulfide 2-amino-2-carboxyethyltransferase (EC 2.5.1.47), encoded by gnl_DSMZ_unitig_0_quiver_consensus_1691805_1692743 or gnl_DSMZ_unitig_0_quiver_consensus_5112923_5112417.

PWY3
- H2O + Cys-Gly -> Glycine + L-Cysteine in the cytosol. L-cysteinylglycine dipeptidase (EC 3.4.11.1, 3.4.1.1), encoded by gnl_DSMZ_unitig_0_quiver_consensus_1193184_1191703.
- H2O + R-S-Cysteinylglycine <-> H+ + Glycine + R-S-Alanine in the cytosol. rxn12003 (EC 3.4.11.1, 3.4.1.1), encoded by gnl_DSMZ_unitig_0_quiver_consensus_1193184_1191703.

PWY-8359
- L-Cysteine + Sulfite -> H+ + H2S + L-Cysteate in the cytosol. L-cysteine hydrogen-sulfide-lyase (adding sulfite; L-cysteate-forming) (EC 4.4.1.10), encoded by gnl_DSMZ_unitig_0_quiver_consensus_1516226_1517500.

PWY-8120
- 2-Oxoglutarate + beta-Alanine <-> L-Glutamate + 3-Oxopropanoate in the cytosol. beta-alanine:2-oxoglutarate aminotransferase (EC 2.6.1.19), encoded by gnl_DSMZ_unitig_0_quiver_consensus_242354_243622 or gnl_DSMZ_unitig_0_quiver_consensus_3128979_3127711 or gnl_DSMZ_unitig_0_quiver_consensus_3477472_3478725 or gnl_DSMZ_unitig_0_quiver_consensus_6698150_6696843.
- H+ + NADPH + 3-Oxopropanoate -> NADP + Hydracrylic acid in the cytosol. 3-hydroxypropionate:NADP+ oxidoreductase (EC 1.1.1.298), encoded by gnl_DSMZ_unitig_0_quiver_consensus_698245_698985.

glycine biosynthesis I
- H2O + Glycine + 5-10-Methylenetetrahydrofolate <-> L-Serine + Tetrahydrofolate in the cytosol. 5,10-Methylenetetrahydrofolate:glycine hydroxymethyltransferase (EC 2.1.2.1), encoded by gnl_DSMZ_unitig_0_quiver_consensus_3557862_3559133 or gnl_DSMZ_unitig_0_quiver_consensus_6111511_6112755 or gnl_DSMZ_unitig_0_quiver_consensus_6486741_6485491.
- L-Serine + H4MPT -> H2O + Glycine + 5,10-Methylenetetrahydromethanopterin in the cytosol. 5,10-methylenetetrahydromethanopterin:glycine hydroxymethyltransferase (EC 2.1.2.1), encoded by gnl_DSMZ_unitig_0_quiver_consensus_3557862_3559133 or gnl_DSMZ_unitig_0_quiver_consensus_6111511_6112755 or gnl_DSMZ_unitig_0_quiver_consensus_6486741_6485491. Closed in the default model.

CDP-4-dehydro-3,6-dideoxy-D-glucose biosynthesis
- Glucose-1-phosphate + CTP <-> PPi + CDP-glucose in the cytosol. CTP:alpha-D-glucose-1-phosphate cytidylyltransferase (EC 2.7.7.33), encoded by gnl_DSMZ_unitig_0_quiver_consensus_1786354_1787121.
- CDP-glucose -> H2O + CDP-4-dehydro-6-deoxy-D-glucose in the cytosol. CDPglucose 4,6-hydro-lyase (EC 4.2.1.45), encoded by gnl_DSMZ_unitig_0_quiver_consensus_1787124_1788185.

pyrimidine nucleobases salvage I
- PRPP + Uracil -> PPi + H+ + UMP in the cytosol. UMP:diphosphate phospho-alpha-D-ribosyltransferase (EC 2.4.2.9), encoded by gnl_DSMZ_unitig_0_quiver_consensus_5891793_5892419.

anthranilate degradation III (anaerobic)
- ATP + CoA + Anthranilate -> PPi + AMP + Anthranilyl-CoA in the cytosol. Anthranilate:CoA ligase (AMP-forming) (EC 6.2.1.32), encoded by gnl_DSMZ_unitig_0_quiver_consensus_3622941_3621409.
- ATP + CoA + N-Methylanthranilate -> PPi + AMP + N-Methylanthraniloyl-CoA in the cytosol. N-Methylanthranilate:CoA ligase (AMP-forming) (EC 6.2.1.32), encoded by gnl_DSMZ_unitig_0_quiver_consensus_3622941_3621409.

2-heptyl-3-hydroxy-4(1H)-quinolone biosynthesis
- ATP + CoA + Anthranilate -> PPi + AMP + Anthranilyl-CoA in the cytosol. Anthranilate:CoA ligase (AMP-forming) (EC 6.2.1.32), encoded by gnl_DSMZ_unitig_0_quiver_consensus_3622941_3621409.
- ATP + CoA + N-Methylanthranilate -> PPi + AMP + N-Methylanthraniloyl-CoA in the cytosol. N-Methylanthranilate:CoA ligase (AMP-forming) (EC 6.2.1.32), encoded by gnl_DSMZ_unitig_0_quiver_consensus_3622941_3621409.

aurachin RE biosynthesis
- ATP + CoA + Anthranilate -> PPi + AMP + Anthranilyl-CoA in the cytosol. Anthranilate:CoA ligase (AMP-forming) (EC 6.2.1.32), encoded by gnl_DSMZ_unitig_0_quiver_consensus_3622941_3621409.
- ATP + CoA + N-Methylanthranilate -> PPi + AMP + N-Methylanthraniloyl-CoA in the cytosol. N-Methylanthranilate:CoA ligase (AMP-forming) (EC 6.2.1.32), encoded by gnl_DSMZ_unitig_0_quiver_consensus_3622941_3621409.

aurachin A, B, C and D biosynthesis
- ATP + CoA + Anthranilate -> PPi + AMP + Anthranilyl-CoA in the cytosol. Anthranilate:CoA ligase (AMP-forming) (EC 6.2.1.32), encoded by gnl_DSMZ_unitig_0_quiver_consensus_3622941_3621409.
- ATP + CoA + N-Methylanthranilate -> PPi + AMP + N-Methylanthraniloyl-CoA in the cytosol. N-Methylanthranilate:CoA ligase (AMP-forming) (EC 6.2.1.32), encoded by gnl_DSMZ_unitig_0_quiver_consensus_3622941_3621409.

acridone alkaloid biosynthesis
- NH3 + Chorismate -> H2O + H+ + Pyruvate + Anthranilate in the cytosol. chorismate pyruvate-lyase (amino-accepting; anthranilate-forming) (EC 4.1.3.27), encoded by (gnl_DSMZ_unitig_0_quiver_consensus_2021548_2020232 or gnl_DSMZ_unitig_0_quiver_consensus_6370537_6369080) and gnl_DSMZ_unitig_0_quiver_consensus_6369051_6368458.
- L-Glutamine + Chorismate -> H+ + Pyruvate + L-Glutamate + Anthranilate in the cytosol. Chorismate pyruvate-lyase (amino-accepting) (EC 4.1.3.27), encoded by (gnl_DSMZ_unitig_0_quiver_consensus_2021548_2020232 or gnl_DSMZ_unitig_0_quiver_consensus_6370537_6369080) and gnl_DSMZ_unitig_0_quiver_consensus_6369051_6368458.

glycerol degradation II
- NAD + Glycerol <-> H+ + NADH + Glycerone in the cytosol. glycerol:NAD+ 2-oxidoreductase (EC 1.1.1.6), encoded by gnl_DSMZ_unitig_0_quiver_consensus_4158589_4159344.
- ATP + Glycerone -> H+ + ADP + Glycerone-phosphate in the cytosol. ATP:glycerone phosphotransferase (EC 2.7.1.29), no gene assigned.

prenylated FMNH2 biosynthesis
- Choline + ATP -> H+ + ADP + Phosphocholine in the cytosol. ATP:choline phosphotransferase (EC 2.7.1.32), encoded by gnl_DSMZ_unitig_0_quiver_consensus_5926419_5925238.

type IV lipoteichoic acid biosynthesis (S. pneumoniae)
- Choline + ATP -> H+ + ADP + Phosphocholine in the cytosol. ATP:choline phosphotransferase (EC 2.7.1.32), encoded by gnl_DSMZ_unitig_0_quiver_consensus_5926419_5925238.

cell-surface glycoconjugate-linked phosphocholine biosynthesis
- Choline + ATP -> H+ + ADP + Phosphocholine in the cytosol. ATP:choline phosphotransferase (EC 2.7.1.32), encoded by gnl_DSMZ_unitig_0_quiver_consensus_5926419_5925238.

glycerol degradation V
- NAD + Glycerol <-> H+ + NADH + Glycerone in the cytosol. glycerol:NAD+ 2-oxidoreductase (EC 1.1.1.6), encoded by gnl_DSMZ_unitig_0_quiver_consensus_4158589_4159344.

PRPP biosynthesis
- ATP + ribose-5-phosphate -> H+ + AMP + PRPP in the cytosol. ATP:D-ribose-5-phosphate diphosphotransferase (EC 2.7.6.1), encoded by gnl_DSMZ_unitig_0_quiver_consensus_5914838_5915785.
- ATP + alpha-D-Ribose 5-phosphate -> H+ + AMP + PRPP in the cytosol. ATP:D-ribose-5-phosphate diphosphotransferase (EC 2.7.6.1), encoded by gnl_DSMZ_unitig_0_quiver_consensus_5914838_5915785.

D-galactonate degradation
- 2-Dehydro-3-deoxy-D-galactonate 6-phosphate <-> Pyruvate + Glyceraldehyde3-phosphate in the cytosol. 2-dehydro-3-deoxy-D-galactonate-6-phosphate D-glyceraldehyde-3-phosphate-lyase (pyruvate-forming) (EC 4.1.2.55, 4.1.2.14), encoded by gnl_DSMZ_unitig_0_quiver_consensus_5267955_5267329.
- D-Galactonate -> H2O + 2-Dehydro-3-deoxy-D-galactonate in the cytosol. D-Galactonate hydro-lyase (EC 4.2.1.140, 4.2.1.6), encoded by gnl_DSMZ_unitig_0_quiver_consensus_6640041_6641873.

L-glucose degradation
- 2-Dehydro-3-deoxy-D-galactonate 6-phosphate <-> Pyruvate + Glyceraldehyde3-phosphate in the cytosol. 2-dehydro-3-deoxy-D-galactonate-6-phosphate D-glyceraldehyde-3-phosphate-lyase (pyruvate-forming) (EC 4.1.2.55, 4.1.2.14), encoded by gnl_DSMZ_unitig_0_quiver_consensus_5267955_5267329.

pyrimidine ribonucleosides salvage II
- H2O + Uridine <-> Uracil + D-Ribose in the cytosol. Uridine ribohydrolase (EC 3.2.2.3), encoded by gnl_DSMZ_unitig_0_quiver_consensus_2249114_2250040.
- H2O + Uridine <-> Uracil + beta-D-Ribofuranose in the cytosol. Uridine ribohydrolase (EC 3.2.2.3), encoded by gnl_DSMZ_unitig_0_quiver_consensus_2249114_2250040.

canavanine biosynthesis
- ATP + Citrulline + L-Aspartate -> PPi + 2 H+ + AMP + L-Argininosuccinate in the cytosol. L-Citrulline:L-aspartate ligase (AMP-forming) (EC 6.3.4.5), encoded by gnl_DSMZ_unitig_0_quiver_consensus_5617890_5616727.
- L-Argininosuccinate <-> Fumarate + L-Arginine in the cytosol. 2-(Nomega-L-arginino)succinate arginine-lyase (fumarate-forming) (EC 4.3.2.1), encoded by gnl_DSMZ_unitig_0_quiver_consensus_6776624_6778015.

cannabinoid biosynthesis
- ATP + CoA + Butyrate -> PPi + H+ + AMP + Butyryl-CoA in the cytosol. Butanoate:CoA ligase (AMP-forming) (EC 6.2.1.3), encoded by gnl_DSMZ_unitig_0_quiver_consensus_3200476_3202149 or gnl_DSMZ_unitig_0_quiver_consensus_4565180_4563591 or gnl_DSMZ_unitig_0_quiver_consensus_5015478_5013751 or gnl_DSMZ_unitig_0_quiver_consensus_5258049_5256388 or gnl_DSMZ_unitig_0_quiver_consensus_5260070_5258406.

AC-BUT-COATRANS
- Acetate + Butyryl-CoA <-> Acetyl-CoA + Butyrate in the cytosol. Butanoyl-CoA:acetate CoA-transferase (EC 2.8.3.1, 2.8.3.8), encoded by gnl_DSMZ_unitig_0_quiver_consensus_2323142_2322462.

myo-inositol degradation II
- NAD + L-Inositol <-> H+ + NADH + 2-Inosose in the cytosol. myo-Inositol:NAD+ 2-oxidoreductase (EC 1.1.1.18), encoded by gnl_DSMZ_unitig_0_quiver_consensus_2755930_2756934.

procollagen hydroxylation and glycosylation
- O2 + 2-Oxoglutarate + L-Proline -> CO2 + Succinate + trans-4-Hydroxy-L-proline in the cytosol. L-Proline,2-oxoglutarate:oxygen oxidoreductase (4-hydroxylating) (EC 1.14.11.2), encoded by gnl_DSMZ_unitig_0_quiver_consensus_1000398_1001075.
- O2 + 2-Oxoglutarate + Procollagen L-proline -> CO2 + Succinate + Procollagen trans-4-hydroxy-L-proline in the cytosol. Procollagen-L-proline,2-oxoglutarate:oxygen oxidoreductase (4-hydroxylating) (EC 1.14.11.2), encoded by gnl_DSMZ_unitig_0_quiver_consensus_1000398_1001075.

L-proline degradation II (reductive Stickland reaction)
- L-Proline <-> D-Proline in the cytosol. proline racemase (EC 5.1.1.4), encoded by gnl_DSMZ_unitig_0_quiver_consensus_2377438_2378442.

4-hydroxybenzoate biosynthesis IV (plants)
- H2O + NAD + p-Hydroxybenzaldehyde <-> 2 H+ + NADH + 4-Hydroxybenzoate in the cytosol. 4-hydroxybenzaldehyde:NAD+ oxidoreductase (EC 1.2.1.28), encoded by gnl_DSMZ_unitig_0_quiver_consensus_1266793_1265372 or gnl_DSMZ_unitig_0_quiver_consensus_1271596_1270181 or gnl_DSMZ_unitig_0_quiver_consensus_2336076_2337554 or gnl_DSMZ_unitig_0_quiver_consensus_240730_242166 or gnl_DSMZ_unitig_0_quiver_consensus_2675802_2677316 or gnl_DSMZ_unitig_0_quiver_consensus_3129301_3130752 or gnl_DSMZ_unitig_0_quiver_consensus_3474543_3475964 or gnl_DSMZ_unitig_0_quiver_consensus_3929091_3930542 or gnl_DSMZ_unitig_0_quiver_consensus_398718_397255 or gnl_DSMZ_unitig_0_quiver_consensus_4062040_4060589 or gnl_DSMZ_unitig_0_quiver_consensus_4098368_4096917 or gnl_DSMZ_unitig_0_quiver_consensus_4192422_4190947 or gnl_DSMZ_unitig_0_quiver_consensus_5575875_5574460 or gnl_DSMZ_unitig_0_quiver_consensus_5932829_5931387 or gnl_DSMZ_unitig_0_quiver_consensus_6231957_6233459 or gnl_DSMZ_unitig_0_quiver_consensus_6529508_6530965 or gnl_DSMZ_unitig_0_quiver_consensus_6859512_6858040.
- H2O + NAD + 3-Hydroxybenzaldehyde <-> 2 H+ + NADH + 3-Hydroxybenzoate in the cytosol. 3-hydroxybenzaldehyde:NAD+ oxidoreductase (EC 1.2.1.28), encoded by gnl_DSMZ_unitig_0_quiver_consensus_1266793_1265372 or gnl_DSMZ_unitig_0_quiver_consensus_1271596_1270181 or gnl_DSMZ_unitig_0_quiver_consensus_2336076_2337554 or gnl_DSMZ_unitig_0_quiver_consensus_240730_242166 or gnl_DSMZ_unitig_0_quiver_consensus_2675802_2677316 or gnl_DSMZ_unitig_0_quiver_consensus_3129301_3130752 or gnl_DSMZ_unitig_0_quiver_consensus_3474543_3475964 or gnl_DSMZ_unitig_0_quiver_consensus_3929091_3930542 or gnl_DSMZ_unitig_0_quiver_consensus_398718_397255 or gnl_DSMZ_unitig_0_quiver_consensus_4062040_4060589 or gnl_DSMZ_unitig_0_quiver_consensus_4098368_4096917 or gnl_DSMZ_unitig_0_quiver_consensus_4192422_4190947 or gnl_DSMZ_unitig_0_quiver_consensus_5575875_5574460 or gnl_DSMZ_unitig_0_quiver_consensus_5932829_5931387 or gnl_DSMZ_unitig_0_quiver_consensus_6231957_6233459 or gnl_DSMZ_unitig_0_quiver_consensus_6529508_6530965 or gnl_DSMZ_unitig_0_quiver_consensus_6859512_6858040.